A KEGG organism pathway
Organism: Bibersteinia trehalosi USDA-ARS-USMARC-192 (Prokaryotes > Bacteria > other Gammaproteobacteria > Bibersteinia)
Derived from the reference map by orthology, which does not show that the pathway is active here.

Reaction sequence 1:
Step 1: L-Aspartate => 4-Phospho-L-aspartate. ATP + L-Aspartate <=> ADP + 4-Phospho-L-aspartate (R00480, EC 2.7.2.4). Catalysed by aspartate kinase: WQG_10990; bifunctional aspartokinase / homoserine dehydrogenase 1: WQG_15190.
Step 2: 4-Phospho-L-aspartate => L-Aspartate 4-semialdehyde. L-Aspartate 4-semialdehyde + Orthophosphate + NADP+ <=> 4-Phospho-L-aspartate + NADPH + H+ (R02291, EC 1.2.1.11). Catalysed by aspartate-semialdehyde dehydrogenase: WQG_19470.
Step 3: L-Aspartate 4-semialdehyde => (2S,4S)-4-Hydroxy-2,3,4,5-tetrahydrodipicolinate. L-Aspartate 4-semialdehyde + Pyruvate <=> (2S,4S)-4-Hydroxy-2,3,4,5-tetrahydrodipicolinate + H2O (R10147, EC 4.3.3.7). Catalysed by 4-hydroxy-tetrahydrodipicolinate synthase: WQG_10170.
Step 4: (2S,4S)-4-Hydroxy-2,3,4,5-tetrahydrodipicolinate => 2,3,4,5-Tetrahydrodipicolinate. 2,3,4,5-Tetrahydrodipicolinate + NAD+ + H2O <=> (2S,4S)-4-Hydroxy-2,3,4,5-tetrahydrodipicolinate + NADH + H+ (R04198, EC 1.17.1.8). Catalysed by 4-hydroxy-tetrahydrodipicolinate reductase: WQG_12600. Alternatively: 2,3,4,5-Tetrahydrodipicolinate + NADP+ + H2O <=> (2S,4S)-4-Hydroxy-2,3,4,5-tetrahydrodipicolinate + NADPH + H+ (R04199, EC 1.17.1.8). Catalysed by 4-hydroxy-tetrahydrodipicolinate reductase: WQG_12600.
Step 5: 2,3,4,5-Tetrahydrodipicolinate => N-Succinyl-2-L-amino-6-oxoheptanedioate. Succinyl-CoA + 2,3,4,5-Tetrahydrodipicolinate + H2O <=> CoA + N-Succinyl-2-L-amino-6-oxoheptanedioate (R04365, EC 2.3.1.117). Catalysed by 2,3,4,5-tetrahydropyridine-2,6-dicarboxylate N-succinyltransferase: WQG_4450.
Step 6: N-Succinyl-2-L-amino-6-oxoheptanedioate <=> N-Succinyl-LL-2,6-diaminoheptanedioate. N-Succinyl-LL-2,6-diaminoheptanedioate + 2-Oxoglutarate <=> N-Succinyl-2-L-amino-6-oxoheptanedioate + L-Glutamate (R04475, EC 2.6.1.17). Catalysed by acetylornithine/N-succinyldiaminopimelate aminotransferase: WQG_6930.
Step 7: N-Succinyl-LL-2,6-diaminoheptanedioate => LL-2,6-Diaminoheptanedioate. N-Succinyl-LL-2,6-diaminoheptanedioate + H2O <=> Succinate + LL-2,6-Diaminoheptanedioate (R02734, EC 3.5.1.18). Catalysed by succinyl-diaminopimelate desuccinylase: WQG_20450.
Step 8: LL-2,6-Diaminoheptanedioate <=> meso-2,6-Diaminoheptanedioate (R02735, EC 5.1.1.7). Catalysed by diaminopimelate epimerase: WQG_1620.
Step 9: meso-2,6-Diaminoheptanedioate => L-Lysine. meso-2,6-Diaminoheptanedioate <=> L-Lysine + CO2 (R00451, EC 4.1.1.20). Catalysed by diaminopimelate decarboxylase: WQG_22140.

Further reactions:
meso-2,6-Diaminoheptanedioate => UDP-N-acetylmuramoyl-L-alanyl-gamma-D-glutamyl-meso-2,6-diaminopimelate. ATP + UDP-N-acetylmuramoyl-L-alanyl-D-glutamate + meso-2,6-Diaminoheptanedioate <=> ADP + Orthophosphate + UDP-N-acetylmuramoyl-L-alanyl-gamma-D-glutamyl-meso-2,6-diaminopimelate (R02788, EC 6.3.2.13). Catalysed by UDP-N-acetylmuramoyl-L-alanyl-D-glutamate--2,6-diaminopimelate ligase: WQG_5470.
UDP-N-acetylmuramoyl-L-alanyl-gamma-D-glutamyl-meso-2,6-diaminopimelate => UDP-N-acetylmuramoyl-L-alanyl-D-glutamyl-6-carboxy-L-lysyl-D-alanyl-D-alanine. ATP + UDP-N-acetylmuramoyl-L-alanyl-gamma-D-glutamyl-meso-2,6-diaminopimelate + D-Alanyl-D-alanine <=> ADP + Orthophosphate + UDP-N-acetylmuramoyl-L-alanyl-D-glutamyl-6-carboxy-L-lysyl-D-alanyl-D-alanine (R04617, EC 6.3.2.10). Catalysed by UDP-N-acetylmuramoyl-tripeptide--D-alanyl-D-alanine ligase: WQG_5480.
L-Homoserine <=> L-Aspartate 4-semialdehyde. L-Homoserine + NAD+ <=> L-Aspartate 4-semialdehyde + NADH + H+ (R01773, EC 1.1.1.3). Catalysed by bifunctional aspartokinase / homoserine dehydrogenase 1: WQG_15190.
L-Homoserine <=> L-Aspartate 4-semialdehyde. L-Homoserine + NADP+ <=> L-Aspartate 4-semialdehyde + NADPH + H+ (R01775, EC 1.1.1.3). Catalysed by bifunctional aspartokinase / homoserine dehydrogenase 1: WQG_15190.

This pathway is Lysine biosynthesis - Bibersteinia trehalosi USDA-ARS-USMARC-192.
KEGG pathway bto00300
Class: Metabolism > Amino acid metabolism

Modules complete in this genome:
Lysine biosynthesis, succinyl-DAP pathway, aspartate => lysine (M00016)
